Dietary fiber binding in Mus musculus
Subsystem of iMM_madrid (HelikarLab/COMO), a genome-scale metabolic model of Mus musculus. It holds 12 reactions.

1. Binding of betaglucans with glycocholate in the intestinal lumen, reducing serum cholsterol levels. (BGLUGCHe)
   Glycocholate + Beta-Glucans => Beta Glucan-Glycocholate Complex  (extracellular space)

2. Binding of betaglucans with taurocholate in the intestinal lumen, reducing serum cholsterol levels. (BGLUTCHLe)
   Taurocholic acid + Beta-Glucans => Beta Glucan-Taurocholic Acid Complex  (extracellular space)

3. Binding of betaglucans with taurodeoxycholate in the intestinal lumen, reducing serum cholsterol levels. (BGLUTDECHOe)
   Beta-Glucans + Taurodeoxycholic Acid => Beta Glucan-Taurodeoxycholic Acid Complex  (extracellular space)

4. Binding of guar gums with deoxyxholic acid in the intestinal lumen, reducing serum cholsterol levels. (GUMDCHAe)
   Deoxycholate + Gums => Guar Gum-Deoxyxholic Acid Complex  (extracellular space)

5. Binding of guar gums with glycocholate in the intestinal lumen, reducing serum cholsterol levels. (GUMGCHLe)
   Glycocholate + Gums => Guar Gum-Glycocholate Complex  (extracellular space)

6. Binding of guar gums with taurocholate in the intestinal lumen, reducing serum cholsterol levels. (GUMTCHOLe)
   Taurocholic acid + Gums => Guar Gum-Taurocholic Acid Complex  (extracellular space)

7. Binding of pectins with deoxycholic acid in the intestinal lumen, reducing serum cholsterol levels. (PECDCHe)
   Proton + Deoxycholate + Pectin => Pectin-Deoxycholic Acid Complex  (extracellular space)

8. Binding of pectins with glycocholate in the intestinal lumen, reducing serum cholsterol levels. (PECGCHLe)
   Proton + Glycocholate + Pectin => Pectin-Glycocholate Complex  (extracellular space)

9. Binding of pectins with taurocholate in the intestinal lumen, reducing serum cholsterol levels. (PECTCHLe)
   Proton + Taurocholic acid + Pectin => Pectin-Taurocholic Acid Complex  (extracellular space)

10. Binding of psyllium with glycocholate in the intestinal lumen, reducing serum cholsterol levels. (PSYGCHe)
   Glycocholate + Psyllium => Psillium-Glycocholic Acid Complex  (extracellular space)

11. Binding of psyllium with taurocholate in the intestinal lumen, reducing serum cholsterol levels. (PSYTCHe)
   Taurocholic acid + Psyllium => Psyllium-Taurocholic Acid Complex  (extracellular space)

12. Binding of psyllium with taurodeoxycholate in the intestinal lumen, reducing serum cholsterol levels. (PSYTDECHe)
   Taurodeoxycholic Acid + Psyllium => Psyllium-Taurodeoxycholic Acid Complex  (extracellular space)